One subsystem of Symbiobacterium_thermophilum_IAM_14863_SEED_model (yw595/SEED), a genome-scale metabolic model of Symbiobacterium thermophilum IAM 14863: 3 reactions and 110 genes.

- → Protein biosynthesis in the cytosol. Protein biosynthesis, encoded by (peg.2695 and peg.2696 and peg.2697 and peg.501 and peg.2990 and peg.2951 and peg.2952 and peg.1062 and peg.1063 and peg.1049 and peg.1050 and peg.1522 and peg.68 and peg.2448 and peg.1355 and peg.1432 and peg.424 and peg.490 and peg.3185 and peg.3187 and peg.3189 and peg.1079 and peg.3070 and peg.1289 and peg.3207 and peg.1304 and peg.3214 and peg.10 and peg.1444 and peg.1184 and peg.3122 and peg.549 and peg.550 and peg.2317 and peg.2318 and peg.110 and peg.1929 and peg.16 and peg.346 and peg.2912 and peg.2913 and peg.2960 and peg.1469 and peg.454 and peg.1412 and peg.19 and peg.3215 and peg.2957 and peg.2958 and peg.1407 and peg.2928 and peg.2929 and peg.2930 and peg.2931 and peg.2932 and peg.2933 and peg.2934 and peg.2935 and peg.2936 and peg.2937 and peg.2938 and peg.2939 and peg.2940 and peg.2941 and peg.2942 and peg.2943 and peg.2944 and peg.2945 and peg.2946 and peg.2947 and peg.2948 and peg.409 and peg.411) or (peg.2695 and peg.2696 and peg.2697 and peg.501 and peg.2990 and peg.2951 and peg.2952 and peg.1062 and peg.1063 and peg.1049 and peg.1050 and peg.1522 and peg.68 and peg.2448 and peg.1355 and peg.1432 and peg.424 and peg.490 and peg.3185 and peg.3187 and peg.3189 and peg.1079 and peg.3070 and peg.1289 and peg.3207 and peg.1304 and peg.3214 and peg.10 and peg.1444 and peg.1184 and peg.3122 and peg.549 and peg.550 and peg.2317 and peg.2318 and peg.2918 and peg.2920 and peg.2921 and peg.2922 and peg.2923 and peg.1929 and peg.16 and peg.346 and peg.2912 and peg.2913 and peg.2960 and peg.1469 and peg.454 and peg.1412 and peg.19 and peg.3215 and peg.2957 and peg.2958 and peg.1407 and peg.2928 and peg.2929 and peg.2930 and peg.2931 and peg.2932 and peg.2933 and peg.2934 and peg.2935 and peg.2936 and peg.2937 and peg.2938 and peg.2939 and peg.2940 and peg.2941 and peg.2942 and peg.2943 and peg.2944 and peg.2945 and peg.2946 and peg.2947 and peg.2948 and peg.409 and peg.411).
- → DNA replication in the cytosol. DNA replication, encoded by (peg.630 and peg.1287 and peg.3183 and peg.453 and peg.1739 and peg.1740 and peg.1422 and peg.2388 and peg.3100 and peg.1 and peg.2 and peg.3126 and peg.13 and peg.562 and peg.1396 and peg.6 and peg.7 and peg.3188) or (peg.1453 and peg.1287 and peg.3183 and peg.453 and peg.1739 and peg.1740 and peg.1422 and peg.2388 and peg.3100 and peg.1 and peg.2 and peg.3126 and peg.13 and peg.562 and peg.1396 and peg.6 and peg.7 and peg.3188) or (peg.1819 and peg.1287 and peg.3183 and peg.453 and peg.1739 and peg.1740 and peg.1422 and peg.2388 and peg.3100 and peg.1 and peg.2 and peg.3126 and peg.13 and peg.562 and peg.1396 and peg.6 and peg.7 and peg.3188) or (peg.630 and peg.1287 and peg.3183 and peg.453 and peg.1739 and peg.1740 and peg.1422 and peg.2700 and peg.2701 and peg.3100 and peg.1 and peg.2 and peg.3126 and peg.13 and peg.562 and peg.1396 and peg.6 and peg.7 and peg.3188) or (peg.1453 and peg.1287 and peg.3183 and peg.453 and peg.1739 and peg.1740 and peg.1422 and peg.2700 and peg.2701 and peg.3100 and peg.1 and peg.2 and peg.3126 and peg.13 and peg.562 and peg.1396 and peg.6 and peg.7 and peg.3188) or (peg.1819 and peg.1287 and peg.3183 and peg.453 and peg.1739 and peg.1740 and peg.1422 and peg.2700 and peg.2701 and peg.3100 and peg.1 and peg.2 and peg.3126 and peg.13 and peg.562 and peg.1396 and peg.6 and peg.7 and peg.3188).
- → RNA transcription in the cytosol. RNA transcription, encoded by peg.563 and peg.2955 and peg.2956 and peg.2289 and peg.1411 and peg.1394 and peg.1460 and peg.1011 and peg.3206 and peg.2919.

Subsystem: Macromolecule biosynthesis